# C5-Branched dibasic acid metabolism - Burkholderia sp. CCGE1001
KEGG pathway bug00660
Organism: Burkholderia sp. CCGE1001 (Prokaryotes > Bacteria > Betaproteobacteria > Burkholderia)
Derived from the reference map by orthology, which does not show that the pathway is active here.
Class: Metabolism > Carbohydrate metabolism

Isoleucine biosynthesis, pyruvate => 2-oxobutanoate (module M00535, partly present):
1. Pyruvate => (R)-2-Methylmalate. Reaction R07399. No gene is listed for this step.
2. (R)-2-Methylmalate <=> 2-Methylmaleate. (R)-2-Methylmalate <=> 2-Methylmaleate + H2O (R03896, EC 4.2.1.35). Catalysed by 3-isopropylmalate/(R)-2-methylmalate dehydratase large subunit: BC1001_4896; 3-isopropylmalate/(R)-2-methylmalate dehydratase small subunit: BC1001_4898.
3. 2-Methylmaleate <=> D-erythro-3-Methylmalate. 2-Methylmaleate + H2O <=> D-erythro-3-Methylmalate (R03898, EC 4.2.1.35). Catalysed by 3-isopropylmalate/(R)-2-methylmalate dehydratase large subunit: BC1001_4896; 3-isopropylmalate/(R)-2-methylmalate dehydratase small subunit: BC1001_4898.
4. D-erythro-3-Methylmalate <=> 2-Oxobutanoate. 2-Oxobutanoate + CO2 + NADH + H+ <=> D-erythro-3-Methylmalate + NAD+ (R00994, EC 1.1.1.85). Catalysed by 3-isopropylmalate dehydrogenase: BC1001_4899.

Further reactions:
- Pyruvate => (S)-2-Acetolactate. (S)-2-Acetolactate + CO2 <=> 2 Pyruvate (R00226, EC 2.2.1.6). Catalysed by acetolactate synthase I/II/III large subunit: BC1001_0960, BC1001_1068, BC1001_3501, BC1001_4728, BC1001_5992, ilvB (BC1001_PA6166); acetolactate synthase I/III small subunit: BC1001_1069.
- Itaconate <=> Itaconyl-CoA. ATP + Itaconate + CoA <=> ADP + Orthophosphate + Itaconyl-CoA (R02404, EC 6.2.1.5). Catalysed by succinyl-CoA synthetase alpha subunit: BC1001_2939; succinyl-CoA synthetase beta subunit: BC1001_2940.
